Purine synthesis in Salmonella enterica subsp enterica serovar Enteritidis str 561362 9 7
Subsystem of AGORA2 Salmonella enterica subsp enterica serovar Enteritidis str 561362 9 7, a genome-scale metabolic model of Salmonella enterica subsp enterica serovar Enteritidis str 561362 9 7, version 2.01. It holds 13 reactions and 12 genes.

- N6-(1,2-Dicarboxyethyl)-AMP <=> AMP + Fumarate in the cytosol. adenylsuccinate lyase (EC 4.3.2.2), encoded by SEEE6297_RS26400.
- (S)-2-[5-Amino-1-(5-phospho-D-ribosyl)imidazole-4-carboxamido]succinate <=> 5-Amino-1-(5-Phospho-D-ribosyl)imidazole-4-carboxamide + Fumarate in the cytosol. adenylosuccinate lyase (EC 4.3.2.2), encoded by SEEE6297_RS26400.
- 10-Formyltetrahydrofolate + 5-Amino-1-(5-Phospho-D-ribosyl)imidazole-4-carboxamide <=> 5-Formamido-1-(5-phospho-D-ribosyl)imidazole-4-carboxamide + 5,6,7,8-Tetrahydrofolate in the cytosol. Phosphoribosylaminoimidazolecarboxamide Formyltransferase (EC 2.1.2.3), encoded by 984232.3.1813_12.peg.
- H2O + IMP <=> 5-Formamido-1-(5-phospho-D-ribosyl)imidazole-4-carboxamide in the cytosol. IMP Cyclohydrolase (EC 2.1.2.3, 3.5.4.10), encoded by 984232.3.1813_12.peg.
- L-glutamine + H2O + 5-Phospho-alpha-D-ribose 1-diphosphate => L-glutamate + Diphosphate + 5-Phospho-beta-D-ribosylamine in the cytosol. Glutamine Phosphoribosyldiphosphate Amidotransferase (EC 2.4.2.14), encoded by 984232.3.2116.peg.
- ATP + Glycine + 5-Phospho-beta-D-ribosylamine => ADP + N1-(5-Phospho-D-ribosyl)glycinamide + H+ + phosphate in the cytosol. phosphoribosylglycinamide synthetase (EC 6.3.4.13), encoded by 984232.3.1814.peg.
- 10-Formyltetrahydrofolate + N1-(5-Phospho-D-ribosyl)glycinamide => N2-Formyl-N1-(5-phospho-D-ribosyl)glycinamide + H+ + 5,6,7,8-Tetrahydrofolate in the cytosol. phosphoribosylglycinamide formyltransferase, irreversible (EC 2.1.2.2), encoded by 984232.3.1230_3.peg or 984232.3.2853_4.peg.
- ATP + N2-Formyl-N1-(5-phospho-D-ribosyl)glycinamide + L-glutamine + H2O => ADP + 2-(Formamido)-N1-(5-phospho-D-ribosyl)acetamidine + L-glutamate + H+ + phosphate in the cytosol. Phosphoribosylformylglycinamidine Synthase (EC 6.3.5.3), encoded by 984232.3.2677_5_6.peg or 984232.3.2677_5_6.peg.
- ATP + 2-(Formamido)-N1-(5-phospho-D-ribosyl)acetamidine => ADP + 5-amino-1-(5-phospho-D-ribosyl)imidazole + 2 H+ + phosphate in the cytosol. phosphoribosylaminoimidazole synthase (EC 6.3.3.1), encoded by 984232.3.1229_8.peg.
- 5-amino-1-(5-phospho-D-ribosyl)imidazole + ATP + Bicarbonate => 5-amino-1-(5-phospho-D-ribosyl)imidazole-4-carboxylate + ADP + H+ + phosphate in the cytosol. Phosphoribosylaminoimidazole carboxylase (EC 4.1.1.21), encoded by 984232.3.2420_9.peg.
- 5-amino-1-(5-phospho-D-ribosyl)imidazole-4-carboxylate + L-aspartate + ATP => (S)-2-[5-Amino-1-(5-phospho-D-ribosyl)imidazole-4-carboxamido]succinate + ADP + H+ + phosphate in the cytosol. phosphoribosylaminoimidazolesuccinocarboxamide synthase (EC 6.3.2.6), encoded by 984232.3.1214_10.peg.
- ATP + Formate + N1-(5-Phospho-D-ribosyl)glycinamide => ADP + N2-Formyl-N1-(5-phospho-D-ribosyl)glycinamide + H+ + phosphate in the cytosol. GAR transformylase-T (EC 2.1.2.-), encoded by SEEE6297_RS37730.
- ATP + Inosine => ADP + H+ + IMP in the cytosol. Insosine Kinase (EC 2.7.1.73), encoded by SEEE6297_RS35960.